bin_29_2_acIII_SEED_model (celawson87/reverseEcology): genome-scale metabolic model of an organism or community that the file does not name
File bin_29_2_acIII.xml in the GitHub repository celawson87/reverseEcology.

The model has 970 reactions, 1089 metabolites and 675 genes. Metabolites by compartment: cytosol_0 919, extracellular_0 170.
The model file names no subsystems; reactions are grouped by the subsystem or pathway that their identifiers have in BiGG, VMH, KEGG or MetaCyc, so a group may be only a fragment of its pathway.

Subsystems (reactions, genes):
- Reactions with no subsystem: 269, 202
- Transport: 96, 99
- Exchange and demand reactions: 85, 0
- Purine metabolism: 51, 36
- Pyrimidine metabolism: 32, 26
- Arginine and proline metabolism: 27, 33
- Fatty acid biosynthesis: 24, 18
- Glycine, serine and threonine metabolism: 20, 22
- Fatty acid elongation: 18, 5
- Valine, leucine and isoleucine degradation: 17, 9
- Phenylalanine, tyrosine and tryptophan biosynthesis: 15, 15
- Histidine metabolism: 15, 23
- Glycolysis / Gluconeogenesis: 13, 37
- Alanine, aspartate and glutamate metabolism: 12, 16
- Terpenoid backbone biosynthesis: 12, 8
- Folate biosynthesis: 12, 8
- Cysteine and methionine metabolism: 11, 13
- Nicotinate and nicotinamide metabolism: 11, 12
- Pentose phosphate pathway: 11, 16
- Pentose and glucuronate interconversions: 10, 20
- Citrate cycle (TCA cycle): 10, 7
- Pantothenate and CoA biosynthesis: 10, 9
- Porphyrin and chlorophyll metabolism: 10, 11
- Propanoate metabolism: 9, 9
- Amino sugar and nucleotide sugar metabolism: 8, 8
- Riboflavin metabolism: 8, 5
- Galactose metabolism: 8, 7
- Valine, leucine and isoleucine biosynthesis: 8, 5
- Glyoxylate and dicarboxylate metabolism: 8, 8
- Lysine biosynthesis: 7, 6
- Ubiquinone and other terpenoid-quinone biosynthesis: 7, 8
- Tyrosine metabolism: 7, 9
- Streptomycin biosynthesis: 6, 9
- Fructose and mannose metabolism: 6, 8
- Inositol phosphate metabolism: 6, 6
- Vitamin B6 metabolism: 6, 5
- Pyruvate metabolism: 5, 6
- Lysine degradation: 4, 3
- Glycerolipid metabolism: 4, 17
- Fatty Acid Degradation: 4, 5
- Glycerophospholipid metabolism: 4, 4
- Methane metabolism: 4, 5
- Starch and sucrose metabolism: 4, 5
- Phenylalanine metabolism: 3, 4
- Naphthalene degradation: 3, 4
- Carotenoid biosynthesis: 3, 1
- beta-Alanine metabolism: 3, 3
- One carbon pool by folate: 3, 2
- Taurine and hypotaurine metabolism: 2, 2
- Thiamine metabolism: 2, 2
- Ascorbate and aldarate metabolism: 2, 1
- Peptidoglycan biosynthesis: 2, 3
- D-Alanine metabolism: 2, 4
- Tryptophan metabolism: 2, 2
- Carbon fixation in photosynthetic organisms: 2, 5
- aerobic respiration I (cytochrome c): 2, 5
- Nitrogen metabolism: 2, 2
- Lipoic acid metabolism: 1, 1
- Polycyclic aromatic hydrocarbon degradation: 1, 4
- arsenic detoxification (mammals): 1, 1
- D-Glutamine and D-glutamate metabolism: 1, 1
- trehalose biosynthesis I: 1, 1
- superpathway of chorismate metabolism: 1, 1
- TCA cycle VII (acetate-producers): 1, 1
- Dioxin degradation: 1, 4
- ophiobolin F biosynthesis: 1, 1
- catechol degradation to beta-ketoadipate: 1, 1
- Glutathione metabolism: 1, 6
- Butanoate metabolism: 1, 3
- ATP biosynthesis: 1, 5
- sedoheptulose bisphosphate bypass: 1, 1
- Benzoate degradation: 1, 1
- Biotin metabolism: 1, 1
- enterobacterial common antigen biosynthesis: 1, 1
- rubber biosynthesis: 1, 2
- Carbon fixation pathways in prokaryotes: 1, 4
- (aminomethyl)phosphonate degradation: 1, 1
- acetoin degradation: 1, 1
- aminopropanol phosphate biosynthesis II: 1, 0
- Tropane, piperidine and pyridine alkaloid biosynthesis: 1, 0

Biomass reaction GramNegativeBiomass auto biomass: 0.010648 Dianteisoheptadecanoylphosphatidylglycerol + 0.00309647 FAD + 0.00309647 2-Demethylmenaquinone 8 + 0.241799 L-Isoleucine + 0.50987 Glycine + 0.010648 Diisoheptadecanoylphosphatidylethanolamine + 0.00309647 NADP + 0.427934 L-Alanine + Protein biosynthesis + 0.0761465 L-Cysteine + 0.010648 Diisoheptadecanoylphosphatidylglycerol + 0.00309647 Zn2+ + 0.0250106 core oligosaccharide lipid A + 35.5403 H2O + 0.127801 L-Methionine + 0.154519 L-Phenylalanine + 0.0194566 dGTP + 0.0250106 Peptidoglycan polymer (n subunits) + 0.120677 L-Tyrosine + 0.00309647 CoA + 0.010648 Dianteisoheptadecanoylphosphatidylethanolamine + 0.00309647 Siroheme + 0.135407 GTP + 0.00309647 Cl- + 0.00309647 5-Methyltetrahydrofolate + 0.184355 L-Proline + 0.0908319 UTP + 0.00309647 Tetrahydrofolate + 0.00309647 Cu2+ + 0.352233 L-Valine + 0.010648 Stearoylcardiolipin (B. subtilis) + 0.00309647 10-Formyltetrahydrofolate + 0.375389 L-Leucine + 0.00309647 Spermidine + 0.00309647 Mn2+ + 0.00309647 Mg + 0.200831 L-Aspartate + 0.211073 L-Threonine + 0.285438 L-Lysine + 0.00309647 Putrescine + 0.00309647 Sulfate + 0.010648 Phosphatidylglycerol dioctadecanoyl + 0.010648 Isoheptadecanoylcardiolipin (B. subtilis) + 0.0792636 L-Histidine + 0.0472019 L-Tryptophan + RNA transcription + 0.00309647 TPP + 0.200831 L-Asparagine + 0.0250106 Bactoprenyl diphosphate + 0.179456 L-Serine + 0.219088 L-Glutamine + DNA replication + 0.00309647 Riboflavin + 0.00309647 Ca2+ + 0.0194566 dCTP + 0.00309647 Fe2+ + 0.010648 Anteisoheptadecanoylcardiolipin (B. subtilis) + 0.00309647 GSH + 0.00309647 Pyridoxal phosphate + 0.00309647 NAD + 0.00309647 Calomide + 0.00309647 Menaquinone 8 + 0.0125812 TTP + 0.00309647 Co2+ + 0.00309647 K+ + 0.0125812 dATP + 0.00309647 Ubiquinone-8 + 40.1102 ATP + 0.00309647 fe3 + 0.00309647 ACP + 0.00309647 S-Adenosyl-L-methionine + 0.0841036 CTP + 0.010648 phosphatidylethanolamine dioctadecanoyl + 0.246697 L-Arginine + 0.00309647 Heme + 0.219088 L-Glutamate => 40 ADP + 0.0250106 Peptidoglycan polymer (n-1 subunits) + 0.00309647 Dimethylbenzimidazole + 40 H+ + 0.00309647 Cobinamide + 0.00309647 apo-ACP + Biomass + 0.484594 PPi + 39.9969 Phosphate